One subsystem of Gut microbiome atlas model msp_0736c, a genome-scale metabolic model of Bacteroides sp. An322 & UBA1451 (metagenomic species pangenome msp_0736c): 15 reactions.
The model file names no subsystems; reactions are grouped by the subsystem or pathway that their identifiers have in BiGG, VMH, KEGG or MetaCyc, so a group may be only a fragment of its pathway.

- NADH + H+ + Dihydrofolate => NAD + Tetrahydrofolate in the cytosol. 5,6,7,8-Tetrahydrofolate:NAD+ oxidoreductase (EC 1.5.1.3), no gene assigned.
- ATP + Formate + Tetrahydrofolate => ADP + Phosphate + 10-Formyltetrahydrofolate in the cytosol. Formate:tetrahydrofolate ligase (ADP-forming) (EC 3.5.4.9, 6.3.4.3), no gene assigned.
- H2O + 5-10-Methenyltetrahydrofolate <=> H+ + 10-Formyltetrahydrofolate in the cytosol. 5,10-Methenyltetrahydrofolate 5-hydrolase(decyclizing) (EC 3.5.4.9, 6.3.4.3), no gene assigned.
- 10-Formyltetrahydrofolate + L-Methionyl-tRNA => H+ + Tetrahydrofolate + N-Formylmethionyl-tRNA in the cytosol. 10-Formyltetrahydrofolate:L-methionyl-tRNA N-formyltransferase (EC 2.1.2.9), no gene assigned.
- 2 NADP + Tetrahydrofolate => 2 NADPH + 2 H+ + Folate in the cytosol. dihydrofolate reductase (EC 1.5.1.3), no gene assigned.
- 2 NAD + Tetrahydrofolate <=> 2 NADH + 2 H+ + Folate in the cytosol. 5,6,7,8-Tetrahydrofolate:NAD+ oxidoreductase (EC 1.5.1.3), no gene assigned.
- NADPH + H+ + Dihydrofolate => NADP + Tetrahydrofolate in the cytosol. 5,6,7,8-Tetrahydrofolate:NADP+ oxidoreductase (EC 1.5.1.3), no gene assigned.
- NADP + 5-10-Methylenetetrahydrofolate <=> NADPH + 5-10-Methenyltetrahydrofolate in the cytosol. 5,10-methylenetetrahydrofolate:NADP+ oxidoreductase (EC 1.5.1.5), no gene assigned.
- H2O + 5-10-Methenyltetrahydrofolate <=> H+ + 5-Formyltetrahydrofolate in the cytosol. S-Aminomethyldihydrolipoylprotein:(6S)-tetrahydrofolate (EC 2.1.2.10), no gene assigned.
- ATP + 5-Formyltetrahydrofolate => ADP + Phosphate + 5-10-Methenyltetrahydrofolate in the cytosol. 5-Formyltetrahydrofolate cyclo-ligase (ADP-forming) (EC 6.3.3.2), no gene assigned.
- H2O + 5-10-Methenyltetrahydrofolate + GAR => 2 H+ + Tetrahydrofolate + N-Formyl-GAR in the cytosol. rxn03005 (EC 2.1.2.2), no gene assigned.
- NADPH + H+ + 5-10-Methylenetetrahydrofolate => NADP + 5-Methyltetrahydrofolate in the cytosol. 5-methyltetrahydrofolate:NADP+ oxidoreductase (EC 1.5.1.20, 1.7.99.5), no gene assigned.
- NAD + Dihydrofolate => NADH + H+ + Folate in the cytosol. Dihydrofolate:NAD+ oxidoreductase (EC 1.5.1.3), no gene assigned.
- NADP + Dihydrofolate => NADPH + H+ + Folate in the cytosol. Dihydrofolate:NADP+ oxidoreductase (EC 1.5.1.3), no gene assigned.
- NADH + H+ + 5-10-Methylenetetrahydrofolate => NAD + 5-Methyltetrahydrofolate in the cytosol. 5-methyltetrahydrofolate:NAD+ oxidoreductase (EC 1.5.1.20), no gene assigned.

Subsystem: One carbon pool by folate